Lactobacillus delbrueckii subsp. sunkii strain JCM 17838 (Tjmoutinho/Lactobacillus): Starch and sucrose metabolism
Organism: Lactobacillus delbrueckii subsp. allosunkii
10 reactions and 11 genes.
The model file names no subsystems; reactions are grouped by the subsystem or pathway that their identifiers have in BiGG, VMH, KEGG or MetaCyc, so a group may be only a fragment of its pathway.

reaction | equation | compartment | EC | gene rule | PMID
alpha,alpha-Trehalose:orthophosphate beta-D-glucosyltransferase | Phosphate + TRHL <-> D-Glucose + beta-D-Glucose 1-phosphate | cytosol | 2.4.1.64 | 1050107_._4_._peg_._197 | -
Maltose:phosphate 1-beta-D-glucosyltransferase | Phosphate + Maltose <-> D-Glucose + beta-D-Glucose 1-phosphate | cytosol | 2.4.1.8 | 1050107_._4_._peg_._197 | -
alpha,alpha-Trehalose-6-phosphate phosphoglucohydrolase | H2O + Trehalose 6-phosphate <-> D-Glucose + D-glucose-6-phosphate | cytosol | 3.2.1.122, 3.2.1.93 | 1050107_._4_._peg_._1698 | -
Maltodextrin glucosidase (maltotriose) | H2O + Amylotriose <-> D-Glucose + Maltose | cytosol | 2.4.1.8, 3.2.1.20 | 1050107_._4_._peg_._195 | -
maltose glucohydrolase | H2O + Maltose -> 2 D-Glucose | cytosol | 3.2.1.20 | 1050107_._4_._peg_._195 or 1050107_._4_._peg_._204 | -
beta-D-Glucose 1-phosphate 1,6-phosphomutase | beta-D-Glucose 1-phosphate <-> beta-D-Glucose 6-phosphate | cytosol | 5.4.2.6 | 1050107_._4_._peg_._198 or 1050107_._4_._peg_._198 | -
Maltose-6'-phosphate 6-phosphoglucohydrolase | H2O + maltose-6-phosphate -> D-Glucose + D-glucose-6-phosphate | cytosol | 3.2.1.122 | 1050107_._4_._peg_._1595 | -
sucrose:phosphate alpha-D-glucosyltransferase | Phosphate + Sucrose <-> D-Fructose + Glucose-1-phosphate | cytosol | 2.4.1.7 | 1050107_._4_._peg_._70 | -
ATP:alpha-D-glucose-1-phosphate adenylyltransferase | ATP + Glucose-1-phosphate <-> PPi + ADPglucose | cytosol | 2.7.7.27 | 1050107_._4_._peg_._1568 and 1050107_._4_._peg_._1569 | -
3-phospho-D-glyceroyl-phosphate:alpha-D-glucose-1-phosphate 6-phosphotransferase | H+ + Glucose-1-phosphate + 1,3-Bisphospho-D-glycerate <-> 3-Phosphoglycerate + alpha-D-glucose-1,6-biphosphate | cytosol | 2.7.1.106 | 1050107_._4_._peg_._1561 or 1050107_._4_._peg_._759 | -

Genes: 1050107_._4_._peg_._195, 1050107_._4_._peg_._204, 1050107_._4_._peg_._1568, 1050107_._4_._peg_._1569, 1050107_._4_._peg_._197, 1050107_._4_._peg_._1561, 1050107_._4_._peg_._759, 1050107_._4_._peg_._198, 1050107_._4_._peg_._1698, 1050107_._4_._peg_._1595, 1050107_._4_._peg_._70